# Carbon metabolism - Bifidobacterium animalis RH
KEGG pathway banm01200
Organism: Bifidobacterium animalis RH (Prokaryotes > Bacteria > Actinomycetota > Bifidobacterium)
Derived from the reference map by orthology, which does not show that the pathway is active here.
Class: Pathway map

[Pentose phosphate pathway (Pentose phosphate cycle) (module M00004, complete in this genome)]
Step 1: beta-D-Glucose 6-phosphate => D-Glucono-1,5-lactone 6-phosphate. beta-D-Glucose 6-phosphate + NADP+ <=> D-Glucono-1,5-lactone 6-phosphate + NADPH + H+ (R02736, EC 1.1.1.363, 1.1.1.49). Catalysed by glucose-6-phosphate 1-dehydrogenase: EN10_05260. Alternatively: beta-D-Glucose 6-phosphate + NAD+ <=> D-Glucono-1,5-lactone 6-phosphate + NADH + H+ (R10907, EC 1.1.1.363). Catalysed by glucose-6-phosphate 1-dehydrogenase: EN10_05260.
Step 2: D-Glucono-1,5-lactone 6-phosphate => 6-Phospho-D-gluconate. D-Glucono-1,5-lactone 6-phosphate + H2O <=> 6-Phospho-D-gluconate (R02035, EC 3.1.1.31). Catalysed by 6-phosphogluconolactonase: EN10_05270.
Step 3: 6-Phospho-D-gluconate => D-Ribulose 5-phosphate. 6-Phospho-D-gluconate + NADP+ <=> D-Ribulose 5-phosphate + CO2 + NADPH + H+ (R01528, EC 1.1.1.44). Catalysed by 6-phosphogluconate dehydrogenase: EN10_05275. Alternatively: 6-Phospho-D-gluconate + NAD+ <=> D-Ribulose 5-phosphate + CO2 + NADH + H+ (R10221, EC 1.1.1.343). Catalysed by 6-phosphogluconate dehydrogenase: EN10_05275.
Step 4: D-Ribulose 5-phosphate <=> D-Xylulose 5-phosphate (R01529, EC 5.1.3.1). Catalysed by ribulose-phosphate 3-epimerase: EN10_04015.
Step 5: From the product of step 3: D-Ribulose 5-phosphate <=> D-Ribose 5-phosphate. D-Ribose 5-phosphate <=> D-Ribulose 5-phosphate (R01056, EC 5.3.1.6). Catalysed by ribose 5-phosphate isomerase A: EN10_02135.
Step 6: D-Ribose 5-phosphate + D-Xylulose 5-phosphate <=> Sedoheptulose 7-phosphate + D-Glyceraldehyde 3-phosphate. Sedoheptulose 7-phosphate + D-Glyceraldehyde 3-phosphate <=> D-Ribose 5-phosphate + D-Xylulose 5-phosphate (R01641, EC 2.2.1.1). Catalysed by transketolase: EN10_04270.
Step 7: Sedoheptulose 7-phosphate + D-Glyceraldehyde 3-phosphate <=> D-Erythrose 4-phosphate + D-Fructose 6-phosphate (R08575, EC 2.2.1.2). Catalysed by transaldolase: EN10_04275.
Step 8: D-Erythrose 4-phosphate + D-Xylulose 5-phosphate <=> D-Fructose 6-phosphate + D-Glyceraldehyde 3-phosphate. D-Fructose 6-phosphate + D-Glyceraldehyde 3-phosphate <=> D-Erythrose 4-phosphate + D-Xylulose 5-phosphate (R01067, EC 2.2.1.1). Catalysed by transketolase: EN10_04270.
Step 9: D-Fructose 6-phosphate <=> alpha-D-Glucose 6-phosphate. alpha-D-Glucose 6-phosphate <=> D-Fructose 6-phosphate (R13199, EC 5.3.1.9). Catalysed by glucose-6-phosphate isomerase: EN10_01490.
Step 10: alpha-D-Glucose 6-phosphate <=> beta-D-Glucose 6-phosphate (R02739, EC 5.3.1.9). Catalysed by glucose-6-phosphate isomerase: EN10_01490.

[Glycolysis, core module involving three-carbon compounds (module M00002, complete in this genome)]
Step 1: Glycerone phosphate <=> D-Glyceraldehyde 3-phosphate. D-Glyceraldehyde 3-phosphate <=> Glycerone phosphate (R01015, EC 5.3.1.1). Catalysed by triosephosphate isomerase (TIM): EN10_04310.
Step 2: D-Glyceraldehyde 3-phosphate <=> 3-Phospho-D-glyceroyl phosphate. D-Glyceraldehyde 3-phosphate + Orthophosphate + NAD+ <=> 3-Phospho-D-glyceroyl phosphate + NADH + H+ (R01061, EC 1.2.1.12). Catalysed by glyceraldehyde 3-phosphate dehydrogenase (phosphorylating): EN10_05890.
Step 3: 3-Phospho-D-glyceroyl phosphate <=> 3-Phospho-D-glycerate. ATP + 3-Phospho-D-glycerate <=> ADP + 3-Phospho-D-glyceroyl phosphate (R01512, EC 2.7.2.3). Catalysed by phosphoglycerate kinase: pgk (EN10_04315).
Step 4: 3-Phospho-D-glycerate <=> 2-Phospho-D-glycerate. 2-Phospho-D-glycerate <=> 3-Phospho-D-glycerate (R01518, EC 5.4.2.11). Catalysed by 2,3-bisphosphoglycerate-dependent phosphoglycerate mutase: EN10_02265, EN10_03815.
Step 5: 2-Phospho-D-glycerate <=> Phosphoenolpyruvate. 2-Phospho-D-glycerate <=> Phosphoenolpyruvate + H2O (R00658, EC 4.2.1.11). Catalysed by enolase 1/2/3: eno (EN10_05155).
Step 6: Phosphoenolpyruvate => Pyruvate. ATP + Pyruvate <=> ADP + Phosphoenolpyruvate (R00200, EC 2.7.1.40). Catalysed by pyruvate kinase: EN10_04990.

[Serine biosynthesis, glycerate-3P => serine (module M00020, complete in this genome)]
Step 1: 3-Phospho-D-glycerate => 3-Phosphonooxypyruvate. 3-Phospho-D-glycerate + NAD+ <=> 3-Phosphonooxypyruvate + NADH + H+ (R01513, EC 1.1.1.95). Catalysed by D-3-phosphoglycerate dehydrogenase / 2-oxoglutarate reductase: EN10_06140.
Step 2: 3-Phosphonooxypyruvate => O-Phospho-L-serine. O-Phospho-L-serine + 2-Oxoglutarate <=> 3-Phosphonooxypyruvate + L-Glutamate (R04173, EC 2.6.1.52). Catalysed by phosphoserine aminotransferase: EN10_02300.
Step 3: O-Phospho-L-serine => L-Serine. O-Phospho-L-serine + H2O <=> L-Serine + Orthophosphate (R00582, EC 3.1.3.3). Catalysed by phosphoserine phosphatase: EN10_03235.

[Citrate cycle, first carbon oxidation, oxaloacetate => 2-oxoglutarate (module M00010, complete in this genome)]
Step 1: Oxaloacetate + Acetyl-CoA <=> Citrate. Citrate + CoA <=> Acetyl-CoA + H2O + Oxaloacetate (R00351, EC 2.3.3.1). Catalysed by citrate synthase: EN10_02740.
Step 2: Citrate => Isocitrate. Citrate <=> cis-Aconitate + H2O (R01325, EC 4.2.1.3). Catalysed by aconitate hydratase A / 2-methylisocitrate dehydratase: acnA (EN10_05750). Then: Isocitrate <=> cis-Aconitate + H2O (R01900, EC 4.2.1.3). Catalysed by aconitate hydratase A / 2-methylisocitrate dehydratase: acnA. Alternatively: Citrate <=> Isocitrate (R01324, EC 4.2.1.3). Catalysed by aconitate hydratase A / 2-methylisocitrate dehydratase: acnA.
Step 3: Isocitrate => 2-Oxoglutarate. Isocitrate + NADP+ <=> Oxalosuccinate + NADPH + H+ (R01899, EC 1.1.1.42). Catalysed by isocitrate dehydrogenase: EN10_03900. Then: Oxalosuccinate <=> 2-Oxoglutarate + CO2 (R00268, EC 1.1.1.42). Catalysed by isocitrate dehydrogenase: EN10_03900. Alternatively: Isocitrate + NADP+ <=> 2-Oxoglutarate + CO2 + NADPH + H+ (R00267, EC 1.1.1.42). Catalysed by isocitrate dehydrogenase: EN10_03900.

[Phosphate acetyltransferase-acetate kinase pathway, acetyl-CoA => acetate (module M00579, complete in this genome)]
Step 1: Acetyl-CoA <=> Acetyl phosphate. Acetyl-CoA + Orthophosphate <=> CoA + Acetyl phosphate (R00230, EC 2.3.1.8). Catalysed by phosphate acetyltransferase: EN10_04930.
Step 2: Acetyl phosphate <=> Acetate. ATP + Acetate <=> ADP + Acetyl phosphate (R00315, EC 2.7.2.1). Catalysed by acetate kinase: EN10_04935.

[Reductive pentose phosphate cycle (Calvin cycle) (module M00165, partly present)]
Step 1: CO2 + D-Ribulose 1,5-bisphosphate => 3-Phospho-D-glycerate. Reaction R00024. No gene is listed for this step.
Step 2: 3-Phospho-D-glycerate <=> 3-Phospho-D-glyceroyl phosphate. Reaction R01512 (pgk), as in step 3 of module M00002.
Step 3: 3-Phospho-D-glyceroyl phosphate <=> D-Glyceraldehyde 3-phosphate. Reaction R01061 (EN10_05890), as in step 2 of module M00002.
Step 4: D-Glyceraldehyde 3-phosphate <=> Glycerone phosphate. Reaction R01015 (EN10_04310), as in step 1 of module M00002.
Step 5: D-Glyceraldehyde 3-phosphate + Glycerone phosphate <=> D-Fructose 1,6-bisphosphate. D-Fructose 1,6-bisphosphate <=> Glycerone phosphate + D-Glyceraldehyde 3-phosphate (R01068, EC 4.1.2.13). Catalysed by fructose-bisphosphate aldolase, class II: EN10_00655.
Step 6: D-Fructose 1,6-bisphosphate => D-Fructose 6-phosphate. Reaction R00762. No gene is listed for this step.
Step 7: D-Fructose 6-phosphate + D-Glyceraldehyde 3-phosphate <=> D-Erythrose 4-phosphate + D-Xylulose 5-phosphate. Reaction R01067 (EN10_04270), as in step 8 of module M00004.
Step 8: D-Erythrose 4-phosphate + Glycerone phosphate => Sedoheptulose 1,7-bisphosphate. Sedoheptulose 1,7-bisphosphate <=> Glycerone phosphate + D-Erythrose 4-phosphate (R01829, EC 4.1.2.13). Catalysed by fructose-bisphosphate aldolase, class II: EN10_00655.
Step 9: From the product of step 7: D-Erythrose 4-phosphate + D-Fructose 6-phosphate <=> Sedoheptulose 7-phosphate + D-Glyceraldehyde 3-phosphate. Reaction R08575 (EN10_04275), as in step 7 of module M00004.
Step 10: From the product of step 8: Sedoheptulose 1,7-bisphosphate => Sedoheptulose 7-phosphate. Reaction R01845. No gene is listed for this step.
Step 11: Sedoheptulose 7-phosphate + D-Glyceraldehyde 3-phosphate <=> D-Ribose 5-phosphate + D-Xylulose 5-phosphate. Reaction R01641 (EN10_04270), as in step 6 of module M00004.
Step 12: D-Ribose 5-phosphate <=> D-Ribulose 5-phosphate. Reaction R01056 (EN10_02135), as in step 5 of module M00004.
Step 13: From the product of step 11: D-Xylulose 5-phosphate <=> D-Ribulose 5-phosphate. Reaction R01529 (EN10_04015), as in step 4 of module M00004.
Step 14: D-Ribulose 5-phosphate => D-Ribulose 1,5-bisphosphate. Reaction R01523. No gene is listed for this step.

[Further reactions]
- Acetyl-CoA => Malonyl-CoA. ATP + Acetyl-CoA + HCO3- <=> ADP + Orthophosphate + Malonyl-CoA (R00742, EC 6.4.1.2). Catalysed by acetyl-CoA/propionyl-CoA/long-chain acyl-CoA carboxylase, biotin carboxylase, biotin carboxyl carrier protein: EN10_00725, EN10_01600.
- Propanoyl-CoA => (S)-Methylmalonyl-CoA. ATP + Propanoyl-CoA + HCO3- <=> ADP + Orthophosphate + (S)-Methylmalonyl-CoA (R01859, EC 6.4.1.3). Catalysed by propionyl-CoA carboxylase beta subunit: EN10_01605; acetyl-CoA/propionyl-CoA/long-chain acyl-CoA carboxylase, biotin carboxylase, biotin carboxyl carrier protein: EN10_00725, EN10_01600.
- Succinate <=> Fumarate. Quinone + Succinate <=> Hydroquinone + Fumarate (R02164, EC 1.3.5.1). Catalysed by succinate dehydrogenase flavoprotein subunit: EN10_05410; succinate dehydrogenase iron-sulfur subunit: EN10_05415.
- Phosphoenolpyruvate => Oxaloacetate. Orthophosphate + Oxaloacetate <=> H2O + Phosphoenolpyruvate + CO2 (R00345, EC 4.1.1.31). Catalysed by phosphoenolpyruvate carboxylase: EN10_00355.
- Succinate <=> Succinyl-CoA. ATP + Succinate + CoA <=> ADP + Orthophosphate + Succinyl-CoA (R00405, EC 6.2.1.5). Catalysed by succinyl-CoA synthetase alpha subunit: EN10_04135; succinyl-CoA synthetase beta subunit: EN10_04140.
- alpha-D-Glucose => alpha-D-Glucose 6-phosphate. Polyphosphate + alpha-D-Glucose <=> Polyphosphate + alpha-D-Glucose 6-phosphate (R02189, EC 2.7.1.63). Catalysed by polyphosphate glucokinase: EN10_03510.
- Glycine => Ammonia. Glycine + Tetrahydrofolate + NAD+ <=> 5,10-Methylenetetrahydrofolate + Ammonia + CO2 + NADH + H+ (R01221, EC 1.4.1.27). Catalysed by dihydrolipoyl dehydrogenase: EN10_03560; glycine cleavage system H protein: EN10_06910.
- Formate + Tetrahydrofolate => 10-Formyltetrahydrofolate. Tetrahydrofolate + Formate + ATP <=> ADP + Orthophosphate + 10-Formyltetrahydrofolate (R00943, EC 6.3.4.3). Catalysed by formate--tetrahydrofolate ligase: EN10_01165.
- 10-Formyltetrahydrofolate => 5,10-Methenyltetrahydrofolate. 5,10-Methenyltetrahydrofolate + H2O <=> 10-Formyltetrahydrofolate + H+ (R01655, EC 3.5.4.9). Catalysed by methylenetetrahydrofolate dehydrogenase (NADP+) / methenyltetrahydrofolate cyclohydrolase: EN10_05015.
- 5,10-Methenyltetrahydrofolate => 5,10-Methylenetetrahydrofolate. 5,10-Methylenetetrahydrofolate + NADP+ <=> 5,10-Methenyltetrahydrofolate + NADPH (R01220, EC 1.5.1.5). Catalysed by methylenetetrahydrofolate dehydrogenase (NADP+) / methenyltetrahydrofolate cyclohydrolase: EN10_05015.
- 5,10-Methylenetetrahydrofolate => 5-Methyltetrahydrofolate. 5-Methyltetrahydrofolate + NAD+ <=> 5,10-Methylenetetrahydrofolate + NADH + H+ (R07168, EC 1.5.1.54). Catalysed by methylenetetrahydrofolate reductase (NADH): EN10_04480.
- Dihydrolipoylprotein => Lipoylprotein. Dihydrolipoylprotein + NAD+ <=> Lipoylprotein + NADH + H+ (R03815, EC 1.8.1.4). Catalysed by dihydrolipoyl dehydrogenase: EN10_03560.
- D-Ribose 5-phosphate <=> 5-Phospho-alpha-D-ribose 1-diphosphate. ATP + D-Ribose 5-phosphate <=> AMP + 5-Phospho-alpha-D-ribose 1-diphosphate (R01049, EC 2.7.6.1). Catalysed by ribose-phosphate pyrophosphokinase: EN10_03765, EN10_07580.
- (Z)-But-2-ene-1,2,3-tricarboxylate <=> (2S,3R)-3-Hydroxybutane-1,2,3-tricarboxylate. (2S,3R)-3-Hydroxybutane-1,2,3-tricarboxylate <=> (Z)-But-2-ene-1,2,3-tricarboxylate + H2O (R04425, EC 4.2.1.99). Catalysed by aconitate hydratase A / 2-methylisocitrate dehydratase: acnA.
- Pyruvate => Acetyl-CoA. Pyruvate + CoA + NAD+ <=> Acetyl-CoA + CO2 + NADH + H+ (R00209, EC 1.2.1.104). Catalysed by dihydrolipoyl dehydrogenase: EN10_03560.
- 2-Oxoglutarate => Succinyl-CoA. 2-Oxoglutarate + CoA + NAD+ <=> Succinyl-CoA + CO2 + NADH + H+ (R08549, EC 1.2.1.105). Catalysed by dihydrolipoyl dehydrogenase: EN10_03560.
- alpha-D-Glucose 6-phosphate <=> beta-D-Fructose 6-phosphate (R02740, EC 5.3.1.9). Catalysed by glucose-6-phosphate isomerase: EN10_01490.
- L-Serine => Ammonia + Pyruvate. L-Serine <=> Pyruvate + Ammonia (R00220, EC 4.3.1.17, 4.3.1.19). Catalysed by L-serine dehydratase: EN10_05125; threonine dehydratase: EN10_08040.

[Modules complete in this genome]
- Serine biosynthesis, glycerate-3P => serine (M00020)
- Citrate cycle, first carbon oxidation, oxaloacetate => 2-oxoglutarate (M00010)
- Glycolysis, core module involving three-carbon compounds (M00002)
- Pentose phosphate pathway (Pentose phosphate cycle) (M00004)
- PRPP biosynthesis, ribose-5P => PRPP (M00005)
- Pentose phosphate pathway, oxidative phase, glucose-6P => ribulose-5P (M00006)
- Pentose phosphate pathway, non-oxidative phase, fructose-6P => ribose-5P (M00007)
- Phosphate acetyltransferase-acetate kinase pathway, acetyl-CoA => acetate (M00579)
